ecoli_rdeFBA (YannickDuport/rdeFBA-Variability), a genome-scale metabolic model of an organism or community that the file does not name: subsystems with one or two reactions
The model file names no subsystems; reactions are grouped by the subsystem or pathway that their identifiers have in BiGG, VMH, KEGG or MetaCyc, so a group may be only a fragment of its pathway.

Pyruvate metabolism
- ATP + Acetate + CoA → AMP + Pyrophosphate + Acetyl-CoA in the cytosol. Acetyl-CoA synthetase (EC 6.2.1.1), encoded by acs_ACS.

Glycolysis / Gluconeogenesis
- Fructose 1,6-diphosphate → Fructose 6-phosphate + Phosphate (inorganic) in the cytosol. Fructose-bisphosphatase (EC 3.1.3.11), encoded by fbp_FBP.

Oxidative Phosphorylation
- Formate [cytosol] + Ubiquinone [cytosol] → Ubiquinol [cytosol] + CO2 [cytosol] + 2 External H+ [extracellular]. Formate  dehydrogenase  cytosolicmitochondrial (EC 1.2.2.1), encoded by fdnG, fdnH, fdnI_FDNG.

Pentose phosphate pathway
- D-6-Phosphate-glucono-delta-lactone → D-6-Phosphate-gluconate in the cytosol. 6-phosphogluconolactonase (EC 3.1.1.31), encoded by pgl_PGL.
- D-6-Phosphate-gluconate + NADP+ → Dihydronicotinamide adenine dinucleotide phosphate reduced + CO2 + Ribulose 5-phosphate in the cytosol. Phosphogluconate dehydrogenase (EC 1.1.1.351, 1.1.1.44), encoded by gnd_GND.

Alternate Carbon Metabolism
- Lactose → a-D-Glucose + b-D-Galactose in the cytosol. B-galactosidase (EC 3.2.1.108, 3.2.1.23), encoded by lacZ_LACZ.

Anaplerotic Reactions
- Pyrophosphate → 2 Phosphate (inorganic) in the cytosol. Inorganic diphosphatase (EC 3.6.1.1), encoded by ppa_PPA.
- Phosphoenolpyruvate + CO2 → Oxaloacetate + Phosphate (inorganic) in the cytosol. Phosphoenolpyruvate carboxylase (EC 4.1.1.31), encoded by ppc_PPC.

Alanine and Aspartate Metabolism
- Fumarate ⇌ amino acid in the cytosol. L-aspartase (EC 4.3.1.1), encoded by aspA_ASPT.